One subsystem of 1263005.0 (lanl/friendlyNets), a genome-scale metabolic model of Firmicutes bacterium CAG:145: 3 reactions and 2 genes.
The model file names no subsystems; reactions are grouped by the subsystem or pathway that their identifiers have in BiGG, VMH, KEGG or MetaCyc, so a group may be only a fragment of its pathway.

1. (S)-3-Hydroxybutanoyl-CoA:NAD+ oxidoreductase, EC 1.1.1.211, 1.1.1.35
   NAD + (S)-3-Hydroxybutyryl-CoA <=> NADH + H+ + Acetoacetyl-CoA  (cytosol)
   Genes: CDB03524.1

2. Acetyl-CoA:acetyl-CoA C-acetyltransferase, EC 2.3.1.9
   2 Acetyl-CoA <=> CoA + Acetoacetyl-CoA  (cytosol)
   Genes: CDB01979.1 or CDB01979.1

3. (S)-3-Hydroxybutanoyl-CoA hydro-lyase, EC 4.2.1.-, 4.2.1.17, 4.2.1.55
   (S)-3-Hydroxybutyryl-CoA <=> H2O + Crotonyl-CoA  (cytosol)
   Genes: CDB03524.1

Genes: CDB03524.1, CDB01979.1

Subsystem: Fatty Acid Degradation